One subsystem of filtered-Reactions.tbl (DriesClose/Validation-PaRMMoSaHN), a genome-scale metabolic model of an organism or community that the file does not name: 4 reactions and 1 gene.

1. D-glucuronate aldose-ketose-isomerase, EC 5.3.1.12
   Glucuronate <-> D-Fructuronate  (cytosol)
   Genes: KDHFCO_04510

2. D-glucuronate aldose-ketose-isomerase, EC 5.3.1.12
   beta-D-Glucuronic acid <-> D-Fructuronate  (cytosol)
   Genes: KDHFCO_04510

3. D-Galacturonate aldose-ketose-isomerase, EC 5.3.1.12
   D-Galacturonate <-> D-Tagaturonate  (cytosol)
   Genes: KDHFCO_04510

4. D-Galacturonate aldose-ketose-isomerase, EC 5.3.1.12
   galacturonate <-> D-Tagaturonate  (cytosol)
   Genes: KDHFCO_04510

Subsystem: beta-D-glucuronide and D-glucuronate degradation